One subsystem of filtered-Reactions.tbl (DriesClose/Validation-PaRMMoSaHN), a genome-scale metabolic model of an organism or community that the file does not name: 6 reactions and 1 gene.

reaction | equation | compartment | EC | gene rule | PMID
L-cystathionine cysteine-lyase (deaminating; 2-oxobutanoate-forming) | H2O + Cystathionine → NH3 + 2-Oxobutyrate + L-Cysteine | cytosol | 4.4.1.1, 4.2.1.15 | NOEMGP_01710 | -
L-Cysteine hydrogen-sulfide-lyase (deaminating; pyruvate-forming) | H2O + L-Cysteine → Pyruvate + H+ + NH3 + H2S | cytosol | 4.4.1.1, 4.2.1.15 | NOEMGP_01710 | -
L-Cystine L-Cysteine-lyase (deaminating) | H2O + L-Cystine ⇌ Pyruvate + NH3 + Thiocysteine | cytosol | 4.4.1.1, 4.2.1.15 | NOEMGP_01710 | -
Selenomethionine methanethiol-lyase (deaminating) | H2O + Selenomethionine ⇌ NH3 + 2-Oxobutyrate + Methaneselenol | cytosol | 4.4.1.11 | NOEMGP_01710 | -
Selenocystathionine Lysteine-lyase (deaminating) | H2O + Selenocystathionine ⇌ NH3 + 2-Oxobutyrate + Selenocysteine | cytosol | 4.4.1.1, 4.2.1.15 | NOEMGP_01710 | -
2-Aminobut-2-enoate aminohydrolase (spontaneous) | H2O + 2-Aminobut-2-enoate → NH3 + 2-Oxobutyrate | cytosol | 4.4.1.2 | NOEMGP_01710 | -

Subsystem: L-cysteine biosynthesis III (from L-homocysteine)